One subsystem of AGORA2 Salmonella enterica subsp enterica serovar Pomona str ATCC 10729, a genome-scale metabolic model of Salmonella enterica subsp enterica serovar Pomona str ATCC 10729, version 2.01: 8 reactions and 8 genes.

reaction | equation | compartment | EC | gene rule | PMID
alpha-L-fucoside fucohydrolase | alpha-L-Fucoside + Water ⇌ L-fucose + alcohol | cytosol | - | WP_000024771.1 | -
CMP-N-acetylneuraminate:alpha-N-acetylneuraminyl-2,3-beta-D-galactoside alpha-2,8-N-acetylneuraminyltransferase | CMP-N-acetyl-beta-neuraminate(2-) + alpha-N-acetylneuraminosyl-(2->3)-beta-D-galactosyl-(1->4)-beta-D-glucosylceramide(1-) ⇌ CMP + GD3 + proton | cytosol | - | SEEPO729_RS16620 or WP_000348072.1 | -
CMP-N-acetylneuraminate:alpha-N-acetylneuraminyl-2,3-beta-D-galactoside alpha-2,8-N-acetylneuraminyltransferase | alpha-N-Acetylneuraminyl-2,3-beta-D-galactosyl-R + CMP-N-acetyl-beta-neuraminate(2-) ⇌ alpha-N-Acetylneuraminyl-2,8-alpha-N-acetylneuraminyl-2,3-beta-D- galactosyl-R + CMP + proton | cytosol | - | WP_000348072.1 or SEEPO729_RS16620 | -
Acylneuraminyl hydrolase | N-acetylneuraminate + GT1b ⇌ GQ1 + Water | cytosol | - | SEEPO729_RS00330 | -
Acylneuraminyl hydrolase | N-acetylneuraminate + D-galactosyl-N-acylsphingosine + proton ⇌ N-Acetylneuraminyl-Galactosylceramide + Water | cytosol | - | SEEPO729_RS00330 | -
beta-L-galactose-1-phosphate phosphohydrolase | D-galactopyranose 1-phosphate + Water ⇌ L-Galactose + hydrogenphosphate | cytosol | - | WP_000830107.1 | -
Dolichyl-beta-D-mannosyl-phosphate dolichylphosphohydrolase | Dolichyl phosphate D-mannose, human liver homolog + 10 Water ⇌ dolichyl phosphate(2-) + 10 proton + 10 D-Mannose | cytosol | - | WP_000595626.1 | -
UDP-alpha-D-galactose:D-galactosyl-(1->4)-beta-D-glucosyl-R 3-beta-galactosyltransferase | D-Galactosyl-1,4-beta-D-glucosyl-R + UDP-D-galactose(2-) ⇌ D-Galactosyl-1,3-beta-D-galactosyl-1,4-beta-D-glucosyl-R + proton + UDP | cytosol | - | WP_000741216.1 or SEEPO729_RS17730 | -

Genes: WP_000024771.1, SEEPO729_RS16620, WP_000348072.1, SEEPO729_RS00330, WP_000830107.1, WP_000595626.1, WP_000741216.1, SEEPO729_RS17730

Subsystem: N-glycan degradation